One subsystem of AGORA2 Shigella sonnei 53G, a genome-scale metabolic model of Shigella sonnei 53G, version 2.01: 24 reactions and 26 genes.

- Citrate <-> cis-Aconitate + H2O in the cytosol. aconitase (half-reaction A, Citrate hydro-lyase) (EC 4.2.1.3), encoded by Shigella_sonnei_53G__.RAST.CDS.126 or (Shigella_sonnei_53G__.RAST.CDS.2168 and Shigella_sonnei_53G__.RAST.CDS.2168). MetaNetX MNXR443.
- cis-Aconitate + H2O <-> Isocitrate in the cytosol. aconitase (half-reaction B, Isocitrate hydro-lyase) (EC 4.2.1.3), encoded by Shigella_sonnei_53G__.RAST.CDS.126 or (Shigella_sonnei_53G__.RAST.CDS.2168 and Shigella_sonnei_53G__.RAST.CDS.2168). MetaNetX MNXR30609.
- Isocitrate + NAD+ -> 2-Oxoglutarate + CO2 + NADH in the cytosol. isocitrate dehydrogenase NAD irreversible, no gene assigned.
- Isocitrate + NADP+ <-> 2-Oxoglutarate + CO2 + NADPH in the cytosol. isocitrate dehydrogenase (NADP) (EC 1.1.1.42), no gene assigned.
- 2-Oxoglutarate + H+ + Thiamine diphosphate -> 3-Carboxy-1-hydroxypropyl-ThPP + CO2 in the cytosol. 2-oxoglutarate dehydrogenase (EC 1.2.4.2), encoded by Shigella_sonnei_53G__.RAST.CDS.706. MetaNetX MNXR70375.
- 3-Carboxy-1-hydroxypropyl-ThPP + lipoamide <-> S-Succinyldihydrolipoamide + Thiamine diphosphate in the cytosol. 3-Carboxy-1-hydroxypropyl-ThPP:lipoamide (EC 1.2.4.2), encoded by Shigella_sonnei_53G__.RAST.CDS.706. MetaNetX MNXR79613.
- Isocitrate -> glyoxylate + Succinate in the cytosol. Isocitrate lyase (EC 4.1.3.1), encoded by Shigella_sonnei_53G__.RAST.CDS.4785. MetaNetX MNXR31733.
- FAD + Succinate <-> FADH2 + Fumarate in the cytosol. succinate dehydrogenase (EC 1.3.5.2), encoded by Shigella_sonnei_53G__.RAST.CDS.701 or Shigella_sonnei_53G__.RAST.CDS.702 or (unknown gene and (Shigella_sonnei_53G__.RAST.CDS.703 or Shigella_sonnei_53G__.RAST.CDS.4965) and (Shigella_sonnei_53G__.RAST.CDS.4964 or Shigella_sonnei_53G__.RAST.CDS.704)) or Shigella_sonnei_53G__.RAST.CDS.4962 or Shigella_sonnei_53G__.RAST.CDS.4963. MetaNetX MNXR82874.
- Fumarate + Menaquinol 8 -> Menaquinone 8 + Succinate in the cytosol. fumarate reductase (EC 1.3.99.1), encoded by (Shigella_sonnei_53G__.RAST.CDS.4965 or Shigella_sonnei_53G__.RAST.CDS.703) or (Shigella_sonnei_53G__.RAST.CDS.4962 and Shigella_sonnei_53G__.RAST.CDS.701 and Shigella_sonnei_53G__.RAST.CDS.4963 and Shigella_sonnei_53G__.RAST.CDS.702 and unknown genes or ((Shigella_sonnei_53G__.RAST.CDS.704 or Shigella_sonnei_53G__.RAST.CDS.4964) and (Shigella_sonnei_53G__.RAST.CDS.4965 or Shigella_sonnei_53G__.RAST.CDS.703)). MetaNetX MNXR26704.
- L-malate + Menaquinone 8 -> Menaquinol 8 + Oxaloacetate in the cytosol. Malate dehydrogenase (menaquinone 8 as acceptor) (EC 1.1.5.4), encoded by Shigella_sonnei_53G__.RAST.CDS.2612. MetaNetX MNXR26688.
- L-malate + NAD+ <-> H+ + NADH + Oxaloacetate in the cytosol. Malate Dehydrogenase (EC 1.1.1.299, 1.1.1.37), encoded by Shigella_sonnei_53G__.RAST.CDS.3879. Rhea 21435; KEGG R00342; MetaNetX MNXR101439.
- Citrate + CoA + H+ <-> Acetyl-CoA + H2O + Oxaloacetate in the cytosol. Oxaloacetate synthase, reversible (EC 2.3.3.1, 2.3.3.3, 4.1.3.7), encoded by Shigella_sonnei_53G__.RAST.CDS.699. MetaNetX MNXR1298.
- ATP + Oxaloacetate -> ADP + CO2 + Phosphoenolpyruvate in the cytosol. phosphoenolpyruvate carboxykinase (EC 4.1.1.49), encoded by Shigella_sonnei_53G__.RAST.CDS.4035.
- Ubiquinone-8 + Succinate -> Fumarate + Ubiquinol-8 in the cytosol. succinate dehydrogenase (irreversible) (EC 1.3.5.2), encoded by (Shigella_sonnei_53G__.RAST.CDS.4965 or Shigella_sonnei_53G__.RAST.CDS.703) or (Shigella_sonnei_53G__.RAST.CDS.702 and Shigella_sonnei_53G__.RAST.CDS.4963 and unknown genes and Shigella_sonnei_53G__.RAST.CDS.4962 and Shigella_sonnei_53G__.RAST.CDS.701) or ((Shigella_sonnei_53G__.RAST.CDS.4965 or Shigella_sonnei_53G__.RAST.CDS.703) and (Shigella_sonnei_53G__.RAST.CDS.4964 or Shigella_sonnei_53G__.RAST.CDS.704)). MetaNetX MNXR69008.
- 2-Demethylmenaquinol 8 + Fumarate -> 2-Demethylmenaquinone 8 + Succinate in the cytosol. fumarate reductase (EC 1.3.99.1), encoded by (Shigella_sonnei_53G__.RAST.CDS.4965 or Shigella_sonnei_53G__.RAST.CDS.703) or unknown genes and Shigella_sonnei_53G__.RAST.CDS.4963 and Shigella_sonnei_53G__.RAST.CDS.702 and Shigella_sonnei_53G__.RAST.CDS.701 and Shigella_sonnei_53G__.RAST.CDS.4962) or ((Shigella_sonnei_53G__.RAST.CDS.4964 or Shigella_sonnei_53G__.RAST.CDS.704) and (Shigella_sonnei_53G__.RAST.CDS.4965 or Shigella_sonnei_53G__.RAST.CDS.703)). MetaNetX MNXR69006.
- ATP + CoA + Succinate <-> ADP + phosphate + Succinyl-CoA in the cytosol. succinyl-CoA synthetase (ADP-forming) (EC 6.2.1.5), encoded by Shigella_sonnei_53G__.RAST.CDS.708 and Shigella_sonnei_53G__.RAST.CDS.709. MetaNetX MNXR4958.
- dihydrolipoamide + Succinyl-CoA -> S-Succinyldihydrolipoamide + CoA in the cytosol. succinyl-CoA:enzyme N6-(dihydrolipoyl)lysine S-succinyltransferase, irreversible, encoded by Shigella_sonnei_53G__.RAST.CDS.707.
- Fumarate + Ubiquinol-8 -> Ubiquinone-8 + Succinate in the cytosol. fumarate reductase (EC 1.3.99.1), no gene assigned.
- Fumarate + H2O <-> L-malate in the cytosol. Fumarase (EC 4.2.1.2), encoded by Shigella_sonnei_53G__.RAST.CDS.1767 or Shigella_sonnei_53G__.RAST.CDS.4920 or Shigella_sonnei_53G__.RAST.CDS.1871. Rhea 12463; KEGG R01082; MetaNetX MNXR99705.
- FAD + L-malate -> FADH2 + Oxaloacetate in the cytosol. (S)-Malate:FAD oxidoreductase, irreversible, encoded by Shigella_sonnei_53G__.RAST.CDS.2612.
- L-malate + Ubiquinone-8 -> Oxaloacetate + Ubiquinol-8 in the cytosol. Malate dehydrogenase (ubiquinone 8 as acceptor) (EC 1.1.5.4), encoded by Shigella_sonnei_53G__.RAST.CDS.2612. MetaNetX MNXR69427.
- L-malate + NAD+ -> CO2 + NADH + Pyruvate in the cytosol. malic enzyme (NAD) (EC 1.1.1.38), encoded by Shigella_sonnei_53G__.RAST.CDS.1897. MetaNetX MNXR3470.
- Citrate -> Acetate + Oxaloacetate in the cytosol. Citrate Lyase (EC 4.1.3.6), encoded by Shigella_sonnei_53G__.RAST.CDS.597 or Shigella_sonnei_53G__.RAST.CDS.596 or Shigella_sonnei_53G__.RAST.CDS.598. Rhea 10763; KEGG R00362; MetaNetX MNXR96731.
- FADH2 + Ubiquinone-8 <-> FAD + Ubiquinol-8 in the cytosol. succinate dehyrdogenase (EC 1.3.99.1), encoded by ((Shigella_sonnei_53G__.RAST.CDS.4965 or Shigella_sonnei_53G__.RAST.CDS.703) and (Shigella_sonnei_53G__.RAST.CDS.704 or Shigella_sonnei_53G__.RAST.CDS.4964)) or Shigella_sonnei_53G__.RAST.CDS.701 or Shigella_sonnei_53G__.RAST.CDS.702. MetaNetX MNXR84240.

Genes: Shigella_sonnei_53G__.RAST.CDS.706, Shigella_sonnei_53G__.RAST.CDS.126, Shigella_sonnei_53G__.RAST.CDS.2168, Shigella_sonnei_53G__.RAST.CDS.597, Shigella_sonnei_53G__.RAST.CDS.596, Shigella_sonnei_53G__.RAST.CDS.598, Shigella_sonnei_53G__.RAST.CDS.4965, Shigella_sonnei_53G__.RAST.CDS.703, Shigella_sonnei_53G__.RAST.CDS.4962, Shigella_sonnei_53G__.RAST.CDS.701, Shigella_sonnei_53G__.RAST.CDS.4963, Shigella_sonnei_53G__.RAST.CDS.702, Shigella_sonnei_53G__.RAST.CDS.704, Shigella_sonnei_53G__.RAST.CDS.4964, Shigella_sonnei_53G__.RAST.CDS.1767, Shigella_sonnei_53G__.RAST.CDS.4920, Shigella_sonnei_53G__.RAST.CDS.1871, Shigella_sonnei_53G__.RAST.CDS.4785, Shigella_sonnei_53G__.RAST.CDS.2612, Shigella_sonnei_53G__.RAST.CDS.3879, Shigella_sonnei_53G__.RAST.CDS.1897, Shigella_sonnei_53G__.RAST.CDS.699, Shigella_sonnei_53G__.RAST.CDS.4035, Shigella_sonnei_53G__.RAST.CDS.708, Shigella_sonnei_53G__.RAST.CDS.709, Shigella_sonnei_53G__.RAST.CDS.707

Subsystem: Citric acid cycle